One subsystem of KBase model GCF_000017805.1, a genome-scale metabolic model of Roseiflexus castenholzii DSM 13941: 11 reactions and 10 genes.
The model file names no subsystems; reactions are grouped by the subsystem or pathway that their identifiers have in BiGG, VMH, KEGG or MetaCyc, so a group may be only a fragment of its pathway.

1. CoA:apo-[acyl-carrier-protein] pantetheinephosphotransferase, EC 2.7.8.-, 2.7.8.7
   CoA + apo-ACP <-> Adenosine 3-5-bisphosphate + ACP  (cytosol)
   Genes: RCAS_RS17995

2. ATP:pantothenate 4'-phosphotransferase, EC 2.7.1.33
   ATP + PAN <-> ADP + H+ + 4-phosphopantothenate  (cytosol)
   Genes: RCAS_RS06620

3. (R)-4'-Phosphopantothenate:L-cysteine ligase, EC 6.3.2.5
   CTP + L-Cysteine + 4-phosphopantothenate -> PPi + CMP + 2 H+ + (R)-4'-Phosphopantothenoyl-L-cysteine  (cytosol)
   Genes: RCAS_RS17610

4. N-[(R)-4'-Phosphopantothenoyl]-L-cysteine carboxy-lyase, EC 4.1.1.36
   H+ + (R)-4'-Phosphopantothenoyl-L-cysteine -> CO2 + Phosphopantetheine  (cytosol)
   Genes: RCAS_RS17610

5. ATP:pantetheine-4'-phosphate adenylyltransferase, EC 2.7.7.3
   ATP + Phosphopantetheine <-> PPi + Dephospho-CoA  (cytosol)
   Genes: RCAS_RS09265

6. ATP:dephospho-CoA 3'-phosphotransferase, EC 2.7.1.24
   ATP + Dephospho-CoA -> ADP + CoA + H+  (cytosol)
   Genes: RCAS_RS21685

7. (R)-4'-Phosphopantothenate:L-cysteine ligase, EC 6.3.2.5, 6.3.2.51
   ATP + L-Cysteine + 4-phosphopantothenate -> PPi + AMP + 2 H+ + (R)-4'-Phosphopantothenoyl-L-cysteine  (cytosol)
   Genes: RCAS_RS17610

8. (R)-Pantoate:NADP+ 2-oxidoreductase, EC 1.1.1.169
   NADP + Pantoate <-> NADPH + H+ + 2-Dehydropantoate  (cytosol)
   Genes: RCAS_RS07970 or (RCAS_RS04395 and RCAS_RS03610)

9. 5,10-Methylenetetrahydrofolate:3-methyl-2-oxobutanoate hydroxymethyltransferase, EC 2.1.2.11
   H2O + 3-Methyl-2-oxobutanoate + 5-10-Methylenetetrahydrofolate <-> Tetrahydrofolate + 2-Dehydropantoate  (cytosol)
   Genes: RCAS_RS01745

10. 2,3-Dihydroxy-3-methylbutanoate:NADP+ oxidoreductase (isomerizing), EC 1.1.1.86
   NADPH + H+ + ALCTT <-> NADP + 2,3-Dihydroxy-isovalerate  (cytosol)
   Genes: RCAS_RS07970

11. 2,3-Dihydroxy-3-methylbutanoate hydro-lyase, EC 4.2.1.9
   2,3-Dihydroxy-isovalerate -> H2O + 3-Methyl-2-oxobutanoate  (cytosol)
   Genes: RCAS_RS15355

Subsystem: Pantothenate and CoA biosynthesis